Organism: Homo sapiens
Category: Metabolite Pathway / Metabolic

Summary
A triglyceride (TG, triacylglycerol, TAG, or triacylglyceride) is an ester derived from glycerol and three fatty acids. Triglycerides are the main constituents of body fat in humans and other animals, as well as vegetable fat. They are also present in the blood to enable the bidirectional transference of adipose fat and blood glucose from the liver, and are a major component of human skin oils. (Wikipedia) De novo biosynthesis of triglycerides is also known as the phosphatidic acid pathway, and it is mainly associated with the liver and adipose tissue. All membrane-localized enzymes are coloured dark green in the image. First, dihydroxyacetone phosphate (or glycerone phosphate) from glycolysis is used by the cytosolic enzyme glycerol-3-phosphate dehydrogenase [NAD(+)] to synthesize sn-glycerol 3-phosphate. Second, the mitochondrial outer membrane enzyme glycerol-3-phosphate acyltransferase esterifies an acyl-group to the sn-1 position of sn-glycerol 3-phosphate to form 1-acyl-sn-glycerol 3-phosphate (lysophosphatidic acid or LPA). The next three steps are localized to the endoplasmic reticulum membrane. The enzyme 1-acyl-sn-glycerol-3-phosphate acyltransferase converts LPA into phosphatidic acid (1,2-diacyl-sn-glycerol 3-phosphate) by esterifying an acyl-group to the sn-2 position of the glycerol backbone. Next, magnesium-dependent phosphatidate phosphatase catalyzes the conversion of phosphatidic acid into diacylglycerol. Last, the enzyme diacylglycerol O-acyltransferase synthesizes triacylglycerol from diacylglycerol and a fatty acyl-CoA.

Reactions and transport
1. NADH + Dihydroxyacetone phosphate + Hydrogen Ion => NAD + Glycerol 3-phosphate; catalysed by Glycerol-3-phosphate dehydrogenase [NAD(+)], cytoplasmic (GPD1)
2. Isoeicosanoyl-CoA + Glycerol 3-phosphate => Coenzyme A + LPA(i-20:0/0:0); catalysed by Glycerol-3-phosphate acyltransferase 1, mitochondrial (GPAM)
3. Eicosanoyl-CoA + LPA(i-20:0/0:0) => Coenzyme A + PA(i-20:0/20:0); catalysed by 1-acyl-sn-glycerol-3-phosphate acyltransferase alpha (AGPAT1)
4. Water + PA(i-20:0/20:0) => Phosphate + DG(i-20:0/20:0/0:0); catalysed by Phosphatidate phosphatase LPIN1 (LPIN1)
5. Isooctadecanoyl-CoA + DG(i-20:0/20:0/0:0) => Coenzyme A + TG(i-20:0/20:0/i-18:0); catalysed by Diacylglycerol O-acyltransferase 1 (DGAT1)

Linked pathways
Glycolysis via Dihydroxyacetone phosphate

Proteins
Glycerol-3-phosphate acyltransferase 1, mitochondrial (GPAM, Q9HCL2); Glycerol-3-phosphate dehydrogenase [NAD(+)], cytoplasmic (GPD1, P21695); 1-acyl-sn-glycerol-3-phosphate acyltransferase alpha (AGPAT1, Q99943); Diacylglycerol O-acyltransferase 1 (DGAT1, O75907); Phosphatidate phosphatase LPIN1 (LPIN1, Q14693)

Metabolites
Coenzyme A; DG(i-20:0/20:0/0:0); Dihydroxyacetone phosphate; Eicosanoyl-CoA; Glycerol 3-phosphate; Hydrogen Ion; Isoeicosanoyl-CoA; Isooctadecanoyl-CoA; LPA(i-20:0/0:0); NAD; NADH; PA(i-20:0/20:0); Phosphate; TG(i-20:0/20:0/i-18:0); Water

References
PMID 18238778, PMID 21873652, PMID 16214399, PMID 8944226, PMID 24549054, PMID 7772607, PMID 14702039, PMID 17974005

Pathway: De Novo Triacylglycerol Biosynthesis TG(i-20:0/20:0/i-18:0) (SMP0040122, PW041026)